superpathway of fermentation (Chlamydomonas reinhardtii) in Alistipes sp. HGB5
Subsystem of Generated by homology with MetaCyc database (JunGeng/Microbiota-D3), a genome-scale metabolic model of Alistipes sp. HGB5. It holds 4 reactions and 5 genes.

- acetate + ATP <=> acetyl phosphate + ADP in the system. acetate kinase (EC 2.7.2.1), encoded by WP_009598918.1.
- H2 + 2 Oxidized-ferredoxins <=> 2 H+ + 2 Reduced-ferredoxins in the system. Fe hydrogenase;Ech hydrogenase (EC 1.12.7.2), encoded by WP_009598583.1 or WP_009598588.1.
- acetyl-CoA + formate <=> CoA + pyruvate in the system. pyruvate formate-lyase;pyruvate formate lyase (EC 2.3.1.54), encoded by WP_009597501.1.
- NADH + H+ + pyruvate => (R)-lactate + NAD+ in the system. D-lactate dehydrogenase (EC 1.1.1.28), encoded by WP_009598270.1.

Genes: WP_009598270.1, WP_009598918.1, WP_009598583.1, WP_009598588.1, WP_009597501.1